# Oxidative phosphorylation - Dietzia sp. oral taxon 368
KEGG pathway dit00190
Organism: Dietzia sp. oral taxon 368 (Prokaryotes > Bacteria > Actinomycetota > Dietzia)
Projected from a reference pathway through KEGG orthologs, so not all of it need apply to this organism.
Class: Metabolism > Energy metabolism

[Reactions]
* Succinate + Quinone => Fumarate + Hydroquinone. Quinone + Succinate <=> Hydroquinone + Fumarate (R02164, EC 1.3.5.1). Catalysed by succinate dehydrogenase flavoprotein subunit: C3V38_10465; succinate dehydrogenase iron-sulfur subunit: C3V38_10460; succinate dehydrogenase cytochrome b subunit: sdhC (C3V38_10475); succinate dehydrogenase membrane anchor subunit: C3V38_10470.

[Other genes on the map]
* C3V38_05715: FAD-dependent oxidoreductase [K03885; EC 1.6.5.9]
* C3V38_13350: FAD-dependent oxidoreductase [K03885; EC 1.6.5.9]
* C3V38_12010: menaquinol-cytochrome C reductase [K03890; EC 7.1.1.8]
* C3V38_12005: cytochrome bc complex cytochrome b subunit [K03891; EC 7.1.1.8]
* C3V38_12015: cytochrome C [K03889; EC 7.1.1.8]
* C3V38_14060: protoheme IX farnesyltransferase [K02257; EC 2.5.1.141]
* C3V38_11975: cytochrome C oxidase subunit IV [K27109; EC 7.1.1.9]
* C3V38_12020: heme-copper oxidase subunit III [K02276; EC 7.1.1.9]
* ctaD (C3V38_11020): cytochrome c oxidase subunit I [K02274; EC 7.1.1.9]
* ctaD (C3V38_04145): cytochrome c oxidase subunit I [K02274; EC 7.1.1.9]
* C3V38_11970: cytochrome C oxidase subunit II [K02275; EC 7.1.1.9]
* C3V38_14045: cytochrome B [K02259; EC 1.17.99.9]
* C3V38_15505: F0F1 ATP synthase subunit alpha [K02111; EC 7.1.2.2, 7.2.2.1]
* atpD (C3V38_15495): F0F1 ATP synthase subunit beta [K02112; EC 7.1.2.2, 7.2.2.1]
* C3V38_15500: F0F1 ATP synthase subunit gamma [K02115]
* C3V38_15510: F0F1 ATP synthase subunit delta [K02113]
* C3V38_15490: F0F1 ATP synthase subunit epsilon [K02114]
* atpB (C3V38_15525): ATP synthase F0 subunit A [K02108]
* C3V38_15515: F0F1 ATP synthase subunit B [K02109]
* C3V38_15520: ATP F0F1 synthase subunit C [K02110]
* C3V38_08860: inorganic pyrophosphatase [K01507; EC 3.6.1.1]
* C3V38_15190: RNA degradosome polyphosphate kinase [K00937; EC 2.7.4.1]
* ppk2 (C3V38_03450): polyphosphate kinase 2 [K22468; EC 2.7.4.34]
* ppk2 (C3V38_00935): polyphosphate kinase 2 [K22468; EC 2.7.4.34]

[Modules complete in this genome]
* Succinate dehydrogenase, prokaryotes (M00149)
* Cytochrome bc1 complex respiratory unit (M00151)
* Cytochrome c oxidase, prokaryotes (M00155)
* F-type ATPase, prokaryotes and chloroplasts (M00157)
